AGORA2 Streptococcus pneumoniae GA44194: Purine synthesis
Organism: Streptococcus pneumoniae GA44194
11 reactions and 11 genes.

1. adenylsuccinate lyase, EC 4.3.2.2
   N6-(1,2-Dicarboxyethyl)-AMP <-> AMP + Fumarate  (cytosol)
   Genes: SPAR80_RS03730

2. adenylosuccinate lyase, EC 4.3.2.2
   (S)-2-[5-Amino-1-(5-phospho-D-ribosyl)imidazole-4-carboxamido]succinate <-> 5-Amino-1-(5-Phospho-D-ribosyl)imidazole-4-carboxamide + Fumarate  (cytosol)
   Genes: SPAR80_RS03730

3. Phosphoribosylaminoimidazolecarboxamide Formyltransferase, EC 2.1.2.3
   10-Formyltetrahydrofolate + 5-Amino-1-(5-Phospho-D-ribosyl)imidazole-4-carboxamide <-> 5-Formamido-1-(5-phospho-D-ribosyl)imidazole-4-carboxamide + 5,6,7,8-Tetrahydrofolate  (cytosol)
   Genes: 760821.3.39_12.peg or 760821.3.40_12.peg

4. IMP Cyclohydrolase, EC 2.1.2.3, 3.5.4.10
   H2O + IMP <-> 5-Formamido-1-(5-phospho-D-ribosyl)imidazole-4-carboxamide  (cytosol)
   Genes: 760821.3.39_12.peg or 760821.3.40_12.peg

5. Glutamine Phosphoribosyldiphosphate Amidotransferase, EC 2.4.2.14
   L-glutamine + H2O + 5-Phospho-alpha-D-ribose 1-diphosphate -> L-glutamate + Diphosphate + 5-Phospho-beta-D-ribosylamine  (cytosol)
   Genes: 760821.3.36.peg

6. phosphoribosylglycinamide synthetase, EC 6.3.4.13
   ATP + Glycine + 5-Phospho-beta-D-ribosylamine -> ADP + N1-(5-Phospho-D-ribosyl)glycinamide + H+ + phosphate  (cytosol)
   Genes: 760821.3.41.peg

7. phosphoribosylglycinamide formyltransferase, irreversible, EC 2.1.2.2
   10-Formyltetrahydrofolate + N1-(5-Phospho-D-ribosyl)glycinamide -> N2-Formyl-N1-(5-phospho-D-ribosyl)glycinamide + H+ + 5,6,7,8-Tetrahydrofolate  (cytosol)
   Genes: 760821.3.38_3.peg

8. Phosphoribosylformylglycinamidine Synthase, EC 6.3.5.3
   ATP + N2-Formyl-N1-(5-phospho-D-ribosyl)glycinamide + L-glutamine + H2O -> ADP + 2-(Formamido)-N1-(5-phospho-D-ribosyl)acetamidine + L-glutamate + H+ + phosphate  (cytosol)
   Genes: 760821.3.35_5_6.peg or 760821.3.35_5_6.peg

9. phosphoribosylaminoimidazole synthase, EC 6.3.3.1
   ATP + 2-(Formamido)-N1-(5-phospho-D-ribosyl)acetamidine -> ADP + 5-amino-1-(5-phospho-D-ribosyl)imidazole + 2 H+ + phosphate  (cytosol)
   Genes: 760821.3.37_8.peg

10. Phosphoribosylaminoimidazole carboxylase, EC 4.1.1.21
   5-amino-1-(5-phospho-D-ribosyl)imidazole + ATP + Bicarbonate -> 5-amino-1-(5-phospho-D-ribosyl)imidazole-4-carboxylate + ADP + H+ + phosphate  (cytosol)
   Genes: 760821.3.43_22.peg or 760821.3.44_9.peg

11. phosphoribosylaminoimidazolesuccinocarboxamide synthase, EC 6.3.2.6
   5-amino-1-(5-phospho-D-ribosyl)imidazole-4-carboxylate + L-aspartate + ATP -> (S)-2-[5-Amino-1-(5-phospho-D-ribosyl)imidazole-4-carboxamido]succinate + ADP + H+ + phosphate  (cytosol)
   Genes: 760821.3.34_10.peg